One subsystem of 512314.0 (lanl/friendlyNets), a genome-scale metabolic model of uncultured Roseburia sp.: 7 reactions and 22 genes.
The model file names no subsystems; reactions are grouped by the subsystem or pathway that their identifiers have in BiGG, VMH, KEGG or MetaCyc, so a group may be only a fragment of its pathway.

- CoA + 2-Oxobutyrate <=> Propionyl-CoA + Formate in the cytosol. propanoyl-CoA:formate C-propanoyltransferase (EC 2.3.1.-, 2.3.1.54), encoded by SCI32614.1 or SCI11225.1 or SCI54895.1 or SCI54646.1 or SCI32717.1 or SCI44211.1.
- Phosphate + Propionyl-CoA <=> Propionyl phosphate + CoA in the cytosol. propanoyl-CoA:phosphate propanoyltransferase (EC 2.3.1.-, 2.3.1.222, 2.3.1.8), encoded by SCJ31196.1 or SCI11142.1 or SCI43060.1.
- Glycerone-phosphate => 2-Oxopropanal + Phosphate in the cytosol. glycerone-phosphate phosphate-lyase (methylglyoxal-forming) (EC 4.2.3.3), encoded by SCI22576.1.
- NADPH + H+ + 2-Oxopropanal <=> Acetol + NADP in the cytosol. aldose reductase (methylglyoxal) (EC 1.1.1.-), encoded by SCI78325.1 or SCI99941.1 or SCI11890.1.
- Propanal + NADH + H+ <=> Optal + NAD in the cytosol. Propane-1,3-diol:NAD+ 1-oxidoreductase (EC 1.1.1.1, 1.1.1.202), encoded by SCI54523.1 or SCI88476.1 or SCI09707.1.
- Acetate + Acetoacetyl-CoA <=> Acetyl-CoA + Acetoacetate in the cytosol. Acetoacetyl-CoA:acetate CoA-transferase (EC 2.8.3.-, 2.8.3.8), encoded by SCI49554.1 or SCI49510.1.
- CoA + 2-Oxobutyrate + 2 Oxidizedferredoxin => CO2 + H+ + Propionyl-CoA + 2 Reducedferredoxin in the cytosol. 2-oxobutanoate:ferredoxin 2-oxidoreductase (CoA-propanoylating) (EC 1.2.7.1, 1.2.7.2), encoded by SCJ21358.1 or SCJ21321.1 or SCJ21395.1 or SCJ21290.1.

Genes: SCI32614.1, SCI11225.1, SCI54895.1, SCI54646.1, SCI32717.1, SCI44211.1, SCI22576.1, SCJ31196.1, SCI11142.1, SCI43060.1, SCI78325.1, SCI99941.1, SCI11890.1, SCI54523.1, SCI88476.1, SCI09707.1, SCI49554.1, SCI49510.1, SCJ21358.1, SCJ21321.1, SCJ21395.1, SCJ21290.1

Subsystem: Propanoate metabolism